Central Metabolism in an organism or community that the file does not name
Subsystem of P1_C1 (Mvgnu/glyclact), a genome-scale metabolic model of an organism or community that the file does not name. It holds 4 reactions and 7 genes.
The model file names no subsystems; reactions are grouped by the subsystem or pathway that their identifiers have in BiGG, VMH, KEGG or MetaCyc, so a group may be only a fragment of its pathway.

- 3-Hydroxypropanal + H+ + NADH <=> 1,3-Propanediol + NAD+ in the cytosol. 1,3-propanediol dehydrogenase (EC 1.1.1.202), encoded by PJILOCCA_02188 or PJILOCCA_03019 or PJILOCCA_04233.
- (S)-2-Acetolactate + H+ + 0.5 O2 => CO2 + Diacetyl + H2O in the cytosol. Oxidative decarboxylation of acetolacate chemical, no gene assigned.
- Myo-Inositol + NAD+ => 2-Inosose + H+ + NADH in the cytosol. Inositol 2-dehydrogenase (EC 1.1.1.18), encoded by PJILOCCA_01284 or PJILOCCA_03623.
- Acetoacetate + Succinyl-CoA <=> Acetoacetyl-CoA + Succinate in the cytosol. 3-oxoacid CoA-transferase (Succinyl-CoA: acetoacetate) (EC 2.8.3.5), encoded by PJILOCCA_02819 and PJILOCCA_02820.

Genes: PJILOCCA_02188, PJILOCCA_03019, PJILOCCA_04233, PJILOCCA_01284, PJILOCCA_03623, PJILOCCA_02819, PJILOCCA_02820